2-Oxocarboxylic acid metabolism - Corynebacterium faecale
KEGG pathway cfac01210
Organism: Corynebacterium faecale (Prokaryotes > Bacteria > Actinomycetota > Corynebacterium)
Projected from a reference pathway through KEGG orthologs, so not all of it need apply to this organism.
Class: Pathway map

2-Oxocarboxylic acids, also called 2-oxo acids and alpha-keto acids, are the most elementary set of metabolites that includes pyruvate (2-oxopropanoate), 2-oxobutanoate, oxaloacetate (2-oxosuccinate) and 2-oxoglutarate. This diagram illustrates the architecture of chain extension and modification reaction modules for 2-oxocarboxylic acids. The chain extension module RM001 is a tricarboxylic pathway where acetyl-CoA derived carbon is used to extend the chain length by one. The chain modification modules RM002 (including RM032) and RM033, together with a reductive amination step (RC00006 or RC00036), generate basic and branched-chain amino acids, respectively. The modification module RM030 is used in the biosynthesis of glucosinolates, a class of plant secondary metabolites, for conversion to oxime followed by addition of thio-glucose moiety. Furthermore, the chain extension from 2-oxoadipate to 2-oxosuberate is followed by coenzyme B biosynthesis in methonogenic archaea.

Valine/isoleucine biosynthesis, pyruvate => valine / 2-oxobutanoate => isoleucine (module M00019, complete in this genome)
1) Pyruvate => (S)-2-Acetolactate. (S)-2-Acetolactate + CO2 <=> 2 Pyruvate (R00226, EC 2.2.1.6). Catalysed by acetolactate synthase I/II/III large subunit: ilvB (CFAEC_06050); acetolactate synthase I/III small subunit: ilvH (CFAEC_06055).
2) (S)-2-Acetolactate <=> 3-Hydroxy-3-methyl-2-oxobutanoic acid (R05071, EC 1.1.1.86). Catalysed by ketol-acid reductoisomerase: ilvC (CFAEC_06060).
3) 3-Hydroxy-3-methyl-2-oxobutanoic acid => (R)-2,3-Dihydroxy-3-methylbutanoate. (R)-2,3-Dihydroxy-3-methylbutanoate + NADP+ <=> 3-Hydroxy-3-methyl-2-oxobutanoic acid + NADPH + H+ (R04440, EC 1.1.1.86). Catalysed by ketol-acid reductoisomerase: ilvC.
* Alternative to steps 2-3: (S)-2-Acetolactate => (R)-2,3-Dihydroxy-3-methylbutanoate. (R)-2,3-Dihydroxy-3-methylbutanoate + NADP+ <=> (S)-2-Acetolactate + NADPH + H+ (R04439, EC 1.1.1.86). Catalysed by ketol-acid reductoisomerase: ilvC.
4) (R)-2,3-Dihydroxy-3-methylbutanoate => 3-Methyl-2-oxobutanoic acid. (R)-2,3-Dihydroxy-3-methylbutanoate <=> 3-Methyl-2-oxobutanoic acid + H2O (R04441, EC 4.2.1.9). Catalysed by dihydroxy-acid dehydratase: ilvD1 (CFAEC_06035), ilvD2 (CFAEC_11135).
5) 3-Methyl-2-oxobutanoic acid <=> L-Valine. L-Valine + 2-Oxoglutarate <=> 3-Methyl-2-oxobutanoic acid + L-Glutamate (R01214, EC 2.6.1.42). Catalysed by branched-chain amino acid aminotransferase: ilvE (CFAEC_09545).
6) New starting compound: 2-Oxobutanoate => (S)-2-Aceto-2-hydroxybutanoate. Pyruvate + 2-Oxobutanoate <=> (S)-2-Aceto-2-hydroxybutanoate + CO2 (R08648, EC 2.2.1.6). Catalysed by acetolactate synthase I/II/III large subunit: ilvB; acetolactate synthase I/III small subunit: ilvH.
7) (S)-2-Aceto-2-hydroxybutanoate <=> (R)-3-Hydroxy-3-methyl-2-oxopentanoate (R05069, EC 1.1.1.86). Catalysed by ketol-acid reductoisomerase: ilvC.
8) (R)-3-Hydroxy-3-methyl-2-oxopentanoate => (R)-2,3-Dihydroxy-3-methylpentanoate. (R)-2,3-Dihydroxy-3-methylpentanoate + NADP+ <=> (R)-3-Hydroxy-3-methyl-2-oxopentanoate + NADPH + H+ (R05068, EC 1.1.1.86). Catalysed by ketol-acid reductoisomerase: ilvC.
9) (R)-2,3-Dihydroxy-3-methylpentanoate => (S)-3-Methyl-2-oxopentanoic acid. (R)-2,3-Dihydroxy-3-methylpentanoate <=> (S)-3-Methyl-2-oxopentanoic acid + H2O (R05070, EC 4.2.1.9). Catalysed by dihydroxy-acid dehydratase: ilvD1, ilvD2.
10) (S)-3-Methyl-2-oxopentanoic acid <=> L-Isoleucine. L-Isoleucine + 2-Oxoglutarate <=> (S)-3-Methyl-2-oxopentanoic acid + L-Glutamate (R02199, EC 2.6.1.42). Catalysed by branched-chain amino acid aminotransferase: ilvE.

Citrate cycle, first carbon oxidation, oxaloacetate => 2-oxoglutarate (module M00010, complete in this genome)
1) Oxaloacetate + Acetyl-CoA => Citrate. Citrate + CoA <=> Acetyl-CoA + H2O + Oxaloacetate (R00351, EC 2.3.3.1, 2.3.3.5). Catalysed by citrate synthase: gltA2 (CFAEC_03650); 2-methylcitrate synthase: prpC1 (CFAEC_03040).
2) Citrate => Isocitrate. Citrate <=> cis-Aconitate + H2O (R01325, EC 4.2.1.3). Catalysed by aconitate hydratase A / 2-methylisocitrate dehydratase: acn (CFAEC_07405). Then: Isocitrate <=> cis-Aconitate + H2O (R01900, EC 4.2.1.3). Catalysed by aconitate hydratase A / 2-methylisocitrate dehydratase: acn. Alternatively: Citrate <=> Isocitrate (R01324, EC 4.2.1.3). Catalysed by aconitate hydratase A / 2-methylisocitrate dehydratase: acn.
3) Isocitrate => 2-Oxoglutarate. Isocitrate + NADP+ <=> Oxalosuccinate + NADPH + H+ (R01899, EC 1.1.1.42). Catalysed by isocitrate dehydrogenase: icd (CFAEC_02900). Then: Oxalosuccinate <=> 2-Oxoglutarate + CO2 (R00268, EC 1.1.1.42). Catalysed by isocitrate dehydrogenase: icd. Alternatively: Isocitrate + NADP+ <=> 2-Oxoglutarate + CO2 + NADPH + H+ (R00267, EC 1.1.1.42). Catalysed by isocitrate dehydrogenase: icd.

Ornithine biosynthesis, glutamate => ornithine (module M00028, complete in this genome)
1) L-Glutamate => N-Acetyl-L-glutamate. Acetyl-CoA + L-Glutamate <=> CoA + N-Acetyl-L-glutamate (R00259, EC 2.3.1.1). Catalysed by glutamate N-acetyltransferase / amino-acid N-acetyltransferase: argJ (CFAEC_06670); N-acetylglutamate synthase: CFAEC_11920.
2) N-Acetyl-L-glutamate => N-Acetyl-L-glutamate 5-phosphate. ATP + N-Acetyl-L-glutamate <=> ADP + N-Acetyl-L-glutamate 5-phosphate (R02649, EC 2.7.2.8). Catalysed by acetylglutamate kinase: argB (CFAEC_06675).
3) N-Acetyl-L-glutamate 5-phosphate => N-Acetyl-L-glutamate 5-semialdehyde. N-Acetyl-L-glutamate 5-semialdehyde + Orthophosphate + NADP+ <=> N-Acetyl-L-glutamate 5-phosphate + NADPH + H+ (R03443, EC 1.2.1.38). Catalysed by N-acetyl-gamma-glutamyl-phosphate reductase: argC (CFAEC_06665).
4) N-Acetyl-L-glutamate 5-semialdehyde => N-Acetylornithine. N-Acetylornithine + 2-Oxoglutarate <=> N-Acetyl-L-glutamate 5-semialdehyde + L-Glutamate (R02283, EC 2.6.1.11). Catalysed by acetylornithine/N-succinyldiaminopimelate aminotransferase: argD (CFAEC_06680).
5) N-Acetylornithine => L-Ornithine. N-Acetylornithine + L-Glutamate <=> L-Ornithine + N-Acetyl-L-glutamate (R02282, EC 2.3.1.35). Catalysed by glutamate N-acetyltransferase / amino-acid N-acetyltransferase: argJ.

Leucine biosynthesis, 2-oxoisovalerate => 2-oxoisocaproate (module M00432, complete in this genome)
1) 3-Methyl-2-oxobutanoic acid + Acetyl-CoA => alpha-Isopropylmalate. alpha-Isopropylmalate + CoA <=> Acetyl-CoA + 3-Methyl-2-oxobutanoic acid + H2O (R01213, EC 2.3.3.13). Catalysed by 2-isopropylmalate synthase: leuA (CFAEC_01050).
2) alpha-Isopropylmalate => (2R,3S)-3-Isopropylmalate. alpha-Isopropylmalate <=> 2-Isopropylmaleate + H2O (R03968, EC 4.2.1.33). Catalysed by 3-isopropylmalate/(R)-2-methylmalate dehydratase large subunit: leuC (CFAEC_06275); 3-isopropylmalate/(R)-2-methylmalate dehydratase small subunit: leuD (CFAEC_06280). Then: (2R,3S)-3-Isopropylmalate <=> 2-Isopropylmaleate + H2O (R04001, EC 4.2.1.33). Catalysed by 3-isopropylmalate/(R)-2-methylmalate dehydratase large subunit: leuC; 3-isopropylmalate/(R)-2-methylmalate dehydratase small subunit: leuD.
3) (2R,3S)-3-Isopropylmalate => 4-Methyl-2-oxopentanoate. (2R,3S)-3-Isopropylmalate + NAD+ <=> (2S)-2-Isopropyl-3-oxosuccinate + NADH + H+ (R04426, EC 1.1.1.85). Catalysed by 3-isopropylmalate dehydrogenase: leuB (CFAEC_06175). Then: 4-Methyl-2-oxopentanoate + CO2 <=> (2S)-2-Isopropyl-3-oxosuccinate (R01652). Non-enzymatic.

Isoleucine biosynthesis, pyruvate => 2-oxobutanoate (module M00535, partly present)
1) Pyruvate => (R)-2-Methylmalate. Reaction R07399. No gene is listed for this step.
2) (R)-2-Methylmalate => 2-Methylmaleate. (R)-2-Methylmalate <=> 2-Methylmaleate + H2O (R03896, EC 4.2.1.35). Catalysed by 3-isopropylmalate/(R)-2-methylmalate dehydratase large subunit: leuC; 3-isopropylmalate/(R)-2-methylmalate dehydratase small subunit: leuD.
3) 2-Methylmaleate => D-erythro-3-Methylmalate. 2-Methylmaleate + H2O <=> D-erythro-3-Methylmalate (R03898, EC 4.2.1.35). Catalysed by 3-isopropylmalate/(R)-2-methylmalate dehydratase large subunit: leuC; 3-isopropylmalate/(R)-2-methylmalate dehydratase small subunit: leuD.
4) D-erythro-3-Methylmalate => 2-Oxobutanoate. 2-Oxobutanoate + CO2 + NADH + H+ <=> D-erythro-3-Methylmalate + NAD+ (R00994, EC 1.1.1.85). Catalysed by 3-isopropylmalate dehydrogenase: leuB.

Further reactions
* L-Aspartate => 4-Phospho-L-aspartate. ATP + L-Aspartate <=> ADP + 4-Phospho-L-aspartate (R00480, EC 2.7.2.4). Catalysed by aspartate kinase: lysC (CFAEC_01070).
* 4-Phospho-L-aspartate => L-Aspartate 4-semialdehyde. L-Aspartate 4-semialdehyde + Orthophosphate + NADP+ <=> 4-Phospho-L-aspartate + NADPH + H+ (R02291, EC 1.2.1.11). Catalysed by aspartate-semialdehyde dehydrogenase: asd (CFAEC_01075).
* 2-Oxoglutarate <=> L-Glutamate. L-Alanine + 2-Oxoglutarate <=> Pyruvate + L-Glutamate (R00258, EC 2.6.1.2). Catalysed by alanine-synthesizing transaminase: alaA (CFAEC_12365).
* 2-Oxoglutarate => Succinyl-CoA. 2-Oxoglutarate + CoA + NAD+ <=> Succinyl-CoA + CO2 + NADH + H+ (R08549, EC 1.2.1.105). Catalysed by dihydrolipoyl dehydrogenase: lpd (CFAEC_01525); multifunctional 2-oxoglutarate metabolism enzyme: odhA (CFAEC_05415).
* 2-Oxoadipate => Glutaryl-CoA. 2-Oxoadipate + CoA + NAD+ <=> Glutaryl-CoA + CO2 + NADH + H+ (R01933, EC 1.2.1.-). Catalysed by dihydrolipoyl dehydrogenase: lpd.
* Pyruvate => Acetyl-CoA. Pyruvate + CoA + NAD+ <=> Acetyl-CoA + CO2 + NADH + H+ (R00209, EC 1.2.1.104). Catalysed by pyruvate dehydrogenase E1 component: aceE (CFAEC_09795); dihydrolipoyl dehydrogenase: lpd; pyruvate dehydrogenase E2 component (dihydrolipoyllysine-residue acetyltransferase): aceF (CFAEC_09560).
* 3-Methyl-2-oxobutanoic acid => 2-Methylpropanoyl-CoA. 3-Methyl-2-oxobutanoic acid + CoA + NAD+ <=> 2-Methylpropanoyl-CoA + CO2 + NADH + H+ (R01210, EC 1.2.1.25). Catalysed by dihydrolipoyl dehydrogenase: lpd.
* 2-Oxobutanoate <=> (S)-2-Aminobutanoate. (S)-2-Aminobutanoate + 2-Oxoglutarate <=> 2-Oxobutanoate + L-Glutamate (R10991, EC 2.6.1.42). Catalysed by branched-chain amino acid aminotransferase: ilvE.
* (S)-3-Methyl-2-oxopentanoic acid => (S)-2-Methylbutanoyl-CoA. (S)-3-Methyl-2-oxopentanoic acid + CoA + NAD+ <=> (S)-2-Methylbutanoyl-CoA + CO2 + NADH + H+ (R03171, EC 1.2.1.25). Catalysed by dihydrolipoyl dehydrogenase: lpd.
* alpha-Isopropylmalate => (2R,3S)-3-Isopropylmalate. (2R,3S)-3-Isopropylmalate <=> alpha-Isopropylmalate (R10170, EC 4.2.1.33). Catalysed by 3-isopropylmalate/(R)-2-methylmalate dehydratase large subunit: leuC; 3-isopropylmalate/(R)-2-methylmalate dehydratase small subunit: leuD.
* (2R,3S)-3-Isopropylmalate => 4-Methyl-2-oxopentanoate. (2R,3S)-3-Isopropylmalate + NAD+ <=> 4-Methyl-2-oxopentanoate + CO2 + NADH + H+ (R10052, EC 1.1.1.85). Catalysed by 3-isopropylmalate dehydrogenase: leuB.
* 4-Methyl-2-oxopentanoate <=> L-Leucine. L-Leucine + 2-Oxoglutarate <=> 4-Methyl-2-oxopentanoate + L-Glutamate (R01090, EC 2.6.1.42). Catalysed by branched-chain amino acid aminotransferase: ilvE.
* 4-Methyl-2-oxopentanoate => 3-Methylbutanoyl-CoA. 4-Methyl-2-oxopentanoate + CoA + NAD+ <=> 3-Methylbutanoyl-CoA + CO2 + NADH + H+ (R01651, EC 1.2.1.25). Catalysed by dihydrolipoyl dehydrogenase: lpd.
* 2-(2'-Methylthio)ethylmalic acid <=> 3-(2'-Methylthio)ethylmalic acid (R08620, EC 4.2.1.170). Catalysed by 3-isopropylmalate/(R)-2-methylmalate dehydratase large subunit: leuC.
* Links 2-Oxo-5-methylthiopentanoic acid and Homomethionine. 2-Oxo-5-methylthiopentanoic acid + L-Amino acid <=> Homomethionine + 2-Oxo acid (R08622, EC 2.6.1.-). Catalysed by branched-chain amino acid aminotransferase: ilvE.
* 2-(3'-Methylthio)propylmalic acid <=> 3-(3'-Methylthio)propylmalic acid (R08624, EC 4.2.1.170). Catalysed by 3-isopropylmalate/(R)-2-methylmalate dehydratase large subunit: leuC.
* Links 2-Oxo-6-methylthiohexanoic acid and Dihomomethionine. 2-Oxo-6-methylthiohexanoic acid + L-Amino acid <=> Dihomomethionine + 2-Oxo acid (R08626, EC 2.6.1.-). Catalysed by branched-chain amino acid aminotransferase: ilvE.
* 2-(4'-Methylthio)butylmalic acid <=> 3-(4'-Methylthio)butylmalic acid (R08628, EC 4.2.1.170). Catalysed by 3-isopropylmalate/(R)-2-methylmalate dehydratase large subunit: leuC.
* 2-(5'-Methylthio)pentylmalic acid <=> 3-(5'-Methylthio)pentylmalic acid (R08634, EC 4.2.1.170). Catalysed by 3-isopropylmalate/(R)-2-methylmalate dehydratase large subunit: leuC.
* 2-(6'-Methylthio)hexylmalic acid <=> 3-(6'-Methylthio)hexylmalic acid (R08641, EC 4.2.1.170). Catalysed by 3-isopropylmalate/(R)-2-methylmalate dehydratase large subunit: leuC.
* 2-(7'-Methylthio)heptylmalic acid <=> 3-(7'-Methylthio)heptylmalic acid (R08645, EC 4.2.1.170). Catalysed by 3-isopropylmalate/(R)-2-methylmalate dehydratase large subunit: leuC.

Modules complete in this genome
* Valine/isoleucine biosynthesis, pyruvate => valine / 2-oxobutanoate => isoleucine (M00019)
* Ornithine biosynthesis, glutamate => ornithine (M00028)
* Citrate cycle, first carbon oxidation, oxaloacetate => 2-oxoglutarate (M00010)
* Citrate cycle, second carbon oxidation, 2-oxoglutarate => oxaloacetate (M00011)
* Leucine biosynthesis, 2-oxoisovalerate => 2-oxoisocaproate (M00432)
* Pyruvate oxidation, pyruvate => acetyl-CoA (M00307)

Related pathways
* Citrate cycle (TCA cycle); Arginine biosynthesis; Alanine, aspartate and glutamate metabolism; Glycine, serine and threonine metabolism; Cysteine and methionine metabolism; Valine, leucine and isoleucine biosynthesis; Lysine biosynthesis; Lysine degradation; Pyruvate metabolism; Propanoate metabolism; Methane metabolism
